Mus musculus (SchroederLabWSU/ecMMU1868-TPS): N-glycan degradation
Organism: Mus musculus
17 reactions and 11 genes.

- Water [extracellular] + 0.871426 prot_Q505Q3 [cytoplasm] + Pa6 [extracellular] → L-Fucose [extracellular] + De-Fuc Form Of Pa6 [extracellular]. Alpha-fucosidase, extracellular, encoded by Fuca2.
- Water [lysosome] + 0.848782 prot_Q3TCW3 [cytoplasm] + Pa6 [lysosome] → L-Fucose [lysosome] + De-Fuc Form Of Pa6 [lysosome]. Alpha-fucosidase, lysosomal, encoded by Fuca1.
- Water [lysosome] + 0.172956 prot_A0A1B0GRE4 [cytoplasm] + De-Fuc Form Of Pa6 [lysosome] → Protein Asparagine [lysosome] + De-Fuc Form Of Pa6 (Wo Peptide Linkage) [lysosome]. Glycosylasparaginase, lysosomal, encoded by Aga.
- Water [lysosome] + 0.910841 prot_standard [cytoplasm] + De-Fuc Form Of Pa6 (Wo Peptide Linkage) [lysosome] → N-Acetyl-D-Glucosamine [lysosome] + De-Fuc, Reducing GlcNac Removed Form Of Pa6 (w/o Peptide Linkage) [lysosome]. Endo-beta-N-acetylglucosaminidase, lysosomal, no gene assigned.
- 2 Water [lysosome] + 0.00373726 prot_A2A5J8 [cytoplasm] + 0.00697039 prot_O35657 [cytoplasm] + 0.0114302 prot_Q3TAW7 [cytoplasm] + 0.00901535 prot_Q571E4 [cytoplasm] + De-Fuc, Reducing GlcNac Removed Form Of Pa6 (w/o Peptide Linkage) [lysosome] → 2 N-Acetylneuraminate [lysosome] + De-Fuc, Reducing GlcNac Removed, De-Sia Form Of Pa6 (W/O Peptide Linkage) [lysosome]. Sialidase, lysosomal, encoded by Ctsa and Glb1 and Galns and Neu1.
- 2 Water [lysosome] + De-Fuc, Reducing GlcNac Removed, De-Sia Form Of Pa6 (W/O Peptide Linkage) [lysosome] + 0.00373726 prot_A2A5J8 [cytoplasm] + 0.00697039 prot_O35657 [cytoplasm] + 0.0114302 prot_Q3TAW7 [cytoplasm] + 0.00901535 prot_Q571E4 [cytoplasm] → 2 D-Galactose [lysosome] + De-Fuc, Reducing GlcNac Removed, De-Sia, De-Gal Form Of Pa6 (W/O Peptide Linkage) [lysosome]. Beta-galactosidase, lysosomal, encoded by Ctsa and Glb1 and Galns and Neu1.
- 2 Water [lysosome] + De-Fuc, Reducing GlcNac Removed, De-Sia, De-Gal Form Of Pa6 (W/O Peptide Linkage) [lysosome] + 6.32164 prot_Q3THQ0 [cytoplasm] → 2 N-Acetyl-D-Glucosamine [lysosome] + (Alpha-D-Mannosyl)2-Beta-D-Mannosyl-N-Acetylglucosamine [lysosome]. Beta-N-acetylhexosaminidase, lysosomal, encoded by Hexa.
- 2 Water [lysosome] + (Alpha-D-Mannosyl)2-Beta-D-Mannosyl-N-Acetylglucosamine [lysosome] + 0.109921 prot_Q3TB95 [cytoplasm] → 2 D-Mannose [lysosome] + Beta-1,4-Mannose-N-Acetylglucosamine [lysosome]. Alpha-mannosidase, lysosomal, encoded by Man2b1.
- Water [lysosome] + Beta-1,4-Mannose-N-Acetylglucosamine [lysosome] + 0.130659 prot_A0A0R4J092 [cytoplasm] → N-Acetyl-D-Glucosamine [lysosome] + D-Mannose [lysosome]. Beta-mannosidase, lysosomal, encoded by Manba.
- 2 Water [lysosome] + De-Fuc, Reducing GlcNac Removed, De-Sia, De-Gal Form Of Pa6 (W/O Peptide Linkage) [lysosome] + 6.38221 prot_Q3TXR9 [cytoplasm] → 2 N-Acetyl-D-Glucosamine [lysosome] + (Alpha-D-Mannosyl)2-Beta-D-Mannosyl-N-Acetylglucosamine [lysosome]. Beta-N-acetylhexosaminidase, lysosomal, encoded by Hexb.
- 2 Water [lysosome] + De-Fuc, Reducing GlcNac Removed, De-Sia, De-Gal Form Of Pa6 (W/O Peptide Linkage) [lysosome] + 6.32164 prot_Q3THQ0 [cytoplasm] + 6.38221 prot_Q3TXR9 [cytoplasm] → 2 N-Acetyl-D-Glucosamine [lysosome] + (Alpha-D-Mannosyl)2-Beta-D-Mannosyl-N-Acetylglucosamine [lysosome]. Beta-N-acetylhexosaminidase, lysosomal, encoded by Hexa and Hexb.
- 2 Water [lysosome] + De-Fuc, Reducing GlcNac Removed, De-Sia Form Of Pa6 (W/O Peptide Linkage) [lysosome] + 0.00373726 prot_A2A5J8 [cytoplasm] + 0.0114302 prot_Q3TAW7 [cytoplasm] → 2 D-Galactose [lysosome] + De-Fuc, Reducing GlcNac Removed, De-Sia, De-Gal Form Of Pa6 (W/O Peptide Linkage) [lysosome]. Beta-galactosidase, lysosomal, encoded by Ctsa and Glb1.
- Water [lysosome] + N-Acetyl-Beta-D-Glucosaminyl-1,2-Alpha-D-Mannosyl-1,3-(N-Acetyl-Beta-D-Glucosaminyl-1,2-Alpha-D-Mannosyl-1,6)-(N-Acetyl-Beta-D-Glucosaminyl-1,4)-Beta-D-Mannosyl-1,4-N-Acetyl-Beta-D-Glucosaminyl-R [lysosome] + 0.172956 prot_A0A1B0GRE4 [cytoplasm] → Protein Asparagine [lysosome] + N2M2Nmasn (W/O Peptide Linkage) [lysosome]. Glycosylasparaginase, lysosomal, encoded by Aga.
- Water [lysosome] + N2M2Nmasn (W/O Peptide Linkage) [lysosome] + 0.910841 prot_standard [cytoplasm] → N-Acetyl-D-Glucosamine [lysosome] + Reducing GlcNac Removed Form Of N2M2Nmasn (W/O Peptide) [lysosome]. Endo-beta-N-acetylglucosaminidase, lysosomal, no gene assigned.
- 3 Water [lysosome] + Reducing GlcNac Removed Form Of N2M2Nmasn (W/O Peptide) [lysosome] + 6.32164 prot_Q3THQ0 [cytoplasm] → 3 N-Acetyl-D-Glucosamine [lysosome] + (Alpha-D-Mannosyl)2-Beta-D-Mannosyl-N-Acetylglucosamine [lysosome]. Beta-N-acetylhexosaminidase, lysosomal, encoded by Hexa.
- 3 Water [lysosome] + Reducing GlcNac Removed Form Of N2M2Nmasn (W/O Peptide) [lysosome] + 6.38221 prot_Q3TXR9 [cytoplasm] → 3 N-Acetyl-D-Glucosamine [lysosome] + (Alpha-D-Mannosyl)2-Beta-D-Mannosyl-N-Acetylglucosamine [lysosome]. Beta-N-acetylhexosaminidase, lysosomal, encoded by Hexb.
- 3 Water [lysosome] + Reducing GlcNac Removed Form Of N2M2Nmasn (W/O Peptide) [lysosome] + 6.32164 prot_Q3THQ0 [cytoplasm] + 6.38221 prot_Q3TXR9 [cytoplasm] → 3 N-Acetyl-D-Glucosamine [lysosome] + (Alpha-D-Mannosyl)2-Beta-D-Mannosyl-N-Acetylglucosamine [lysosome]. Beta-N-acetylhexosaminidase, lysosomal, encoded by Hexa and Hexb.